Cardiolipin Biosynthesis CL(a-13:0/i-12:0/i-21:0/a-25:0)[rac] (PW584943)

Organism: Bos taurus
Category: Metabolic
Propagated by homology from PW381690

Summary
Cardiolipin (CL) is an important component of the inner mitochondrial membrane where it constitutes about 20% of the total lipid composition. It is essential for the optimal function of numerous enzymes that are involved in mitochondrial energy metabolism (Wikipedia). Cardiolipin biosynthesis occurs mainly in the mitochondria, but there also exists an alternative synthesis route for CDP-diacylglycerol that takes place in the endoplasmic reticulum. This second route may supplement this pathway. All membrane-localized enzymes are coloured dark green in the image. First, dihydroxyacetone phosphate (or glycerone phosphate) from glycolysis is used by the cytosolic enzyme glycerol-3-phosphate dehydrogenase [NAD(+)] to synthesize sn-glycerol 3-phosphate. Second, the mitochondrial outer membrane enzyme glycerol-3-phosphate acyltransferase esterifies an acyl-group to the sn-1 position of sn-glycerol 3-phosphate to form 1-acyl-sn-glycerol 3-phosphate (lysophosphatidic acid or LPA). Third, the enzyme 1-acyl-sn-glycerol-3-phosphate acyltransferase converts LPA into phosphatidic acid (PA or 1,2-diacyl-sn-glycerol 3-phosphate) by esterifying an acyl-group to the sn-2 position of the glycerol backbone. PA is then transferred to the inner mitochondrial membrane to continue cardiolipin synthesis. Fourth, magnesium-dependent phosphatidate cytidylyltransferase catalyzes the conversion of PA into CDP-diacylglycerol. Fifth, CDP-diacylglycerol--glycerol-3-phosphate 3-phosphatidyltransferase synthesizes phosphatidylglycerophosphate (PGP). Sixth, phosphatidylglycerophosphatase and protein-tyrosine phosphatase dephosphorylates PGP to form phosphatidylglycerol (PG). Last, cardiolipin synthase catalyzes the synthesis of cardiolipin by transferring a phosphatidyl group from a second CDP-diacylglycerol to PG. It requires a divalent metal cation cofactor.

Proteins
Glycerol-3-phosphate dehydrogenase [NAD(+)], cytoplasmic (GPD1, Q5EA88); Glycerol-3-phosphate dehydrogenase [NAD(+)], cytoplasmic (GPD1, Q2HJE6); Phosphatidate cytidylyltransferase 2 (CDS2, A0JNC1); CDP-diacylglycerol--glycerol-3-phosphate 3-phosphatidyltransferase, mitochondrial (PGS1, Q2KJ28); Glycerol-3-phosphate acyltransferase; 1-Acyl-sn-glycerol-3-phosphate acyltransferase epsilon; Phosphatidylglycerophosphatase and protein-tyrosine phosphatase 1; Cardiolipin synthase

Genes in the diagram
GPAM, AGPAT4, PTPMT1, CRLS1

Metabolites
Anteisotridecanoyl-CoA; CDP-DG(a-13:0/i-12:0); CDP-DG(i-21:0/a-25:0); Coenzyme A; Cytidine monophosphate; Cytidine triphosphate; Dihydroxyacetone phosphate; Glycerol 3-phosphate; Hydrogen Ion; Isododecanoyl-CoA; LysoPA(a-13:0/0:0); NAD; NADH; PA(a-13:0/i-12:0); PG(16:0/16:0); PGP(a-13:0/i-12:0); Phosphate; Pyrophosphate; Water

Reactions among these elements
1. Dihydroxyacetone phosphate + NADH => Glycerol 3-phosphate + NAD; catalysed by Glycerol-3-phosphate dehydrogenase [NAD(+)], cytoplasmic (GPD1)
2. Anteisotridecanoyl-CoA + Glycerol 3-phosphate => Coenzyme A + LysoPA(a-13:0/0:0); catalysed by Glycerol-3-phosphate acyltransferase
3. LysoPA(a-13:0/0:0) + Isododecanoyl-CoA => PA(a-13:0/i-12:0) + Coenzyme A; catalysed by 1-Acyl-sn-glycerol-3-phosphate acyltransferase epsilon
4. Cytidine triphosphate + PA(a-13:0/i-12:0) => Pyrophosphate + CDP-DG(a-13:0/i-12:0); catalysed by Phosphatidate cytidylyltransferase 2
5. CDP-DG(a-13:0/i-12:0) + Glycerol 3-phosphate => PGP(a-13:0/i-12:0) + Cytidine monophosphate; catalysed by CDP-diacylglycerol--glycerol-3-phosphate 3-phosphatidyltransferase, mitochondrial